One subsystem of Path2Models BMID000000141490, a genome-scale metabolic model of Metallosphaera sedula (strain ATCC 51363 / DSM 5348): 3 reactions and 10 genes.
The model assigns no subsystems; reactions are grouped by the KEGG pathway of their KEGG reaction, so a group may be only a fragment of its pathway. Arrows are two-way because the pipeline did not curate directions.

reaction | equation | compartment | EC | gene rule | PMID
L-Glutamine amidohydrolase | H2O + L-glutamine zwitterion <=> NH4(+) + L-glutamate | intracellular | 1.4.1.13, 1.4.7.1, 3.5.1.2, 3.5.1.38, 4.3.3.6, 6.3.5.4, 6.3.5.5 | MSED_RS03065 [Msed_0602] or glnA [Msed_1612] or MetaCyc_GH1O_157_MONOMER or MetaCyc_GH1O_1954_MONOMER or MetaCyc_GH1O_1913_MONOMER or MetaCyc_GH1O_1914_MONOMER or MetaCyc_GH1O_2020_MONOMER or MetaCyc_GH1O_2021_MONOMER | -
L-glutamate:NAD+ oxidoreductase (deaminating) | H2O + NAD(+) + L-glutamate <=> H(+) + NADH(2-) + NH4(+) + 2-oxoglutarate | intracellular | 1.4.1.2, 1.4.1.3, 1.4.1.4 | MSED_RS10620 [Msed_2074] or MSED_RS08585 [Msed_1684] | -
L-Glutamate:NADP+ oxidoreductase (deaminating) | H2O + NADP(+) + L-glutamate <=> H(+) + NH4(+) + 2-oxoglutarate + NADPH | intracellular | 1.4.1.13, 1.4.1.2, 1.4.1.3, 1.4.1.4 | MSED_RS10620 [Msed_2074] or MSED_RS08585 [Msed_1684] or MetaCyc_GH1O_1913_MONOMER or MetaCyc_GH1O_1914_MONOMER | -

Genes: MSED_RS10620, MSED_RS08585, MetaCyc_GH1O_1913_MONOMER, MetaCyc_GH1O_1914_MONOMER, MSED_RS03065, glnA, MetaCyc_GH1O_157_MONOMER, MetaCyc_GH1O_1954_MONOMER, MetaCyc_GH1O_2020_MONOMER, MetaCyc_GH1O_2021_MONOMER

Subsystem: D-Glutamine and D-glutamate metabolism